Generated by homology with MetaCyc database (JunGeng/Microbiota-D3): UDP-N-acetylmuramoyl-pentapeptide biosynthesis III (meso-diaminopimelate containing)
Organism: Phocaeicola plebeius DSM 17135
3 reactions and 3 genes.

1. UDP-N-acetylglucosamine 1-carboxyvinyltransferase;UDP-N-acetylglucosamine enolpyruvyl transferase, EC 2.5.1.7
   phosphoenolpyruvate + UDP-N-acetyl-alpha-D-glucosamine => phosphate + UDP-N-acetyl-alpha-D-glucosamine-enolpyruvate  (system)
   Genes: murA [WP_007564449.1]
   Rhea 18682; KEGG R00660

2. UDP-N-acetylenolpyruvylglucosamine reductase;UDP-N-acetylenolpyruvoylglucosamine reductase, EC 1.3.1.98
   NADPH + H+ + UDP-N-acetyl-alpha-D-glucosamine-enolpyruvate => NADP+ + UDP-N-acetyl-alpha-D-muramate  (system)
   Genes: murB [WP_007560790.1]
   Rhea 12250; KEGG R03192

3. UDP-N-acetylmuramatemdashL-alanine ligase;UDP-N-acetylmuramate--L-alanine ligase;UDP-N-acetylmuramoyl--L-alanine ligase, EC 6.3.2.8
   ATP + L-alanine + UDP-N-acetyl-alpha-D-muramate => ADP + UDP-N-acetyl-alpha-D-muramoyl-L-alanine + H+ + phosphate  (system)
   Genes: murC [WP_007559921.1]
   Rhea 23373; KEGG R03193